Transport in an organism or community that the file does not name (part 1 of 2)
Subsystem of SRR9219936.asm1 (Gibbons-Lab/2021_microbiome_course_data), a genome-scale metabolic model of an organism or community that the file does not name. It holds 225 reactions and 254 genes.
The model file names no subsystems; reactions are grouped by the subsystem or pathway that their identifiers have in BiGG, VMH, KEGG or MetaCyc, so a group may be only a fragment of its pathway.

1. 2  hydroxymethyl phenol transport inout via proton symport
   2 Hydroxymethyl phenol [extracellular space] + H+ [extracellular space] <=> 2 Hydroxymethyl phenol [cytosol] + H+ [cytosol]
   MetaNetX MNXR94804

2. Trans-4-Hydroxy-L-proline transport (transport mechanism unknown - evidence from biolog data)
   Trans 4 Hydroxy L proline [extracellular space] <=> Trans 4 Hydroxy L proline [cytosol]

3. 4-hydroxy-L-threonine transport
   4-Hydroxy-L-threonine [extracellular space] <=> 4-Hydroxy-L-threonine [periplasm]
   Genes: k141_1033_116 or k141_1513_7 or k141_308_54 or k141_743_17
   MetaNetX MNXR95025

4. N-Acetyl-D-glucosamine transport via PEP:Pyr PTS
   N-Acetyl-D-glucosamine [extracellular space] + Phosphoenolpyruvate [cytosol] => N-Acetyl-D-glucosamine 6-phosphate [cytosol] + Pyruvate [cytosol]
   Genes: k141_219_7 or k141_541_17 or (k141_1213_88 and k141_541_17) or (k141_1213_88 and k141_539_40 and k141_541_17)
   MetaNetX MNXR95253

5. Galactose transport via PTS
   D-Galactose [extracellular space] + Phosphoenolpyruvate [cytosol] <=> D-Galactose 6-phosphate [cytosol] + Pyruvate [cytosol]
   Genes: k141_1625_60 and k141_1625_61 and k141_541_17

6. Lactose transport via PEP:Pyr PTS
   Lactose [extracellular space] + Phosphoenolpyruvate [cytosol] <=> Lactose-6-phosphate [cytosol] + Pyruvate [cytosol]
   Genes: k141_1625_60 and k141_1625_61
   MetaNetX MNXR101001

7. Adenosine transport in via proton symport
   Adenosine [extracellular space] + H+ [extracellular space] => Adenosine [cytosol] + H+ [cytosol]
   Genes: k141_1033_66
   Rhea 29987, 29988; MetaNetX MNXR95461

8. Dipeptide transport via ABC system ala-gln
   Ala-Gln [extracellular space] + ATP [cytosol] + H2O [cytosol] => ADP [cytosol] + Ala-Gln [cytosol] + H+ [cytosol] + Phosphate [cytosol]
   Genes: k141_1038_32

9. Dipeptide transport via ABC system ala-gly
   L-alanylglycine [extracellular space] + ATP [cytosol] + H2O [cytosol] => ADP [cytosol] + L-alanylglycine [cytosol] + H+ [cytosol] + Phosphate [cytosol]
   Genes: k141_1038_32

10. Dipeptide transport via ABC system ala-his
   Ala-His [extracellular space] + ATP [cytosol] + H2O [cytosol] => ADP [cytosol] + Ala-His [cytosol] + H+ [cytosol] + Phosphate [cytosol]
   Genes: k141_1038_32

11. Dipeptide transport via ABC system ala-leu
   Ala-Leu [extracellular space] + ATP [cytosol] + H2O [cytosol] => ADP [cytosol] + Ala-Leu [cytosol] + H+ [cytosol] + Phosphate [cytosol]
   Genes: k141_1038_32

12. Dipeptide transport via ABC system ala-thr
   Ala-L-Thr-L [extracellular space] + ATP [cytosol] + H2O [cytosol] => ADP [cytosol] + Ala-L-Thr-L [cytosol] + H+ [cytosol] + Phosphate [cytosol]
   Genes: k141_1038_32

13. L-alanine transport via ABC system
   L-Alanine [extracellular space] + ATP [cytosol] + H2O [cytosol] => ADP [cytosol] + L-Alanine [cytosol] + H+ [cytosol] + Phosphate [cytosol]
   Genes: k141_1054_117 or k141_1054_118 or k141_1108_52 or k141_308_74 or (k141_2066_27 and k141_2066_28 and k141_2066_29 and k141_2066_30)
   MetaNetX MNXR95703

14. Arbutin transport via PEPPyr PTS
   Arbutin [extracellular space] + Phosphoenolpyruvate [cytosol] => Arbutin 6-phosphate [cytosol] + Pyruvate [cytosol]
   Genes: k141_541_17 or (k141_219_7 and k141_541_17)
   Rhea 34943, 34944; MetaNetX MNXR95932

15. L-arabinose transport via proton symport
   L-Arabinose [extracellular space] + H+ [extracellular space] => L-Arabinose [cytosol] + H+ [cytosol]
   Genes: k141_1032_63 or k141_1637_21
   MetaNetX MNXR95936

16. L-ascorbate transport via PEP:Pyr PTS
   L-Ascorbate [extracellular space] + Phosphoenolpyruvate [cytosol] => L-ascorbate-6-phosphate [cytosol] + Pyruvate [cytosol]
   Genes: k141_541_17 and k141_781_81

17. L asparagine reversible transport via proton symport
   L-Asparagine [extracellular space] + H+ [extracellular space] => L-Asparagine [cytosol] + H+ [cytosol]
   Genes: k141_1033_58 or k141_583_9 or k141_781_135
   MetaNetX MNXR96066

18. Arsenite transport via diffusion (extracellular to cytoplasm)
   Arsenite [cytosol] <=> Arsenite [extracellular space]
   Genes: k141_1037_17

19. Arsenate transporter
   Arsenate [cytosol] => Arsenate [extracellular space]
   Genes: k141_1037_17

20. L-aspartate transport via ABC system, EC 3.6.3.21
   L-Aspartate [extracellular space] + ATP [cytosol] + H2O [cytosol] => ADP [cytosol] + L-Aspartate [cytosol] + H+ [cytosol] + Phosphate [cytosol]
   Genes: k141_1054_117 or k141_1054_118 or k141_1108_52 or k141_308_74 or (k141_1054_117 and k141_1054_118) or (k141_1213_72 and k141_1213_73 and k141_1213_74)
   Rhea 29039, 29040; MetaNetX MNXR96103

21. L aspartate reversible transport via proton symport
   L-Aspartate [extracellular space] + H+ [extracellular space] => L-Aspartate [cytosol] + H+ [cytosol]
   Genes: k141_1032_59 or k141_1033_58 or k141_1637_71 or k141_583_9 or k141_781_135
   MetaNetX MNXR96106

22. Beta Alanine transport in via proton symport
   Beta-Alanine [extracellular space] + H+ [extracellular space] => Beta-Alanine [cytosol] + H+ [cytosol]
   Genes: k141_1267_92
   Rhea 29459, 29460; MetaNetX MNXR96212

23. Biotin ABC transporter
   ATP [cytosol] + Biotin [extracellular space] + H2O [cytosol] => ADP [cytosol] + Biotin [cytosol] + H+ [cytosol] + Phosphate [cytosol]
   Genes: k141_936_69

24. Butanesulfonate transport via ABC system
   ATP [cytosol] + Butanesulfonate [extracellular space] + H2O [cytosol] => ADP [cytosol] + Butanesulfonate [cytosol] + H+ [cytosol] + Phosphate [cytosol]
   Genes: k141_308_59 and k141_550_127
   MetaNetX MNXR96350

25. Calcium efflux  via ABC system, EC 3.6.3.8
   ATP [cytosol] + Calcium [cytosol] + H2O [cytosol] => ADP [cytosol] + Calcium [extracellular space] + H+ [cytosol] + Phosphate [cytosol]
   Genes: k141_781_30
   Rhea 18105, 18106; MetaNetX MNXR96435

26. Calcium transport inout via proton antiporter
   Calcium [cytosol] + H+ [extracellular space] => Calcium [extracellular space] + H+ [cytosol]
   Genes: k141_1885_22
   MetaNetX MNXR96437

27. Cytochrome c peroxidase
   2 Ferrocytochrome c C42H53FeN8O6S2 [cytosol] + Hydrogen peroxide [periplasm] => 2 Ferricytochrome c C42H52FeN8O6S2 [cytosol] + 2 H2O [periplasm]
   Genes: k141_1218_45

28. Cadmium transport out via ABC system, EC 3.6.3.3, 3.6.3.46
   ATP [cytosol] + Cadmium [cytosol] + H2O [cytosol] => ADP [cytosol] + Cadmium [extracellular space] + H+ [cytosol] + Phosphate [cytosol]
   Genes: k141_2066_15 or k141_550_14
   Rhea 12132, 12133; MetaNetX MNXR96495

29. Cellobiose transport via ATP transporter
   ATP [cytosol] + Cellobiose [extracellular space] + H2O [cytosol] => ADP [cytosol] + Cellobiose [cytosol] + H+ [cytosol] + Phosphate [cytosol]
   Genes: k141_1885_50 and k141_1943_54
   MetaNetX MNXR96587

30. L-carnitine transport via ABC system
   ATP [cytosol] + L-Carnitine [extracellular space] + H2O [cytosol] => ADP [cytosol] + L-Carnitine [cytosol] + H+ [cytosol] + Phosphate [cytosol]
   Genes: k141_1033_32 or (k141_1033_31 and k141_1033_32)
   Rhea 38719, 38720; MetaNetX MNXR96905

31. Cytosine transport in via proton symport
   Cytosine [extracellular space] + H+ [extracellular space] => Cytosine [cytosol] + H+ [cytosol]
   Genes: k141_550_153
   Rhea 29935, 29936; MetaNetX MNXR96929

32. Crotonobetaine transport in via ABC system
   ATP [cytosol] + Crotonobetaine [extracellular space] + H2O [cytosol] => ADP [cytosol] + Crotonobetaine [cytosol] + H+ [cytosol] + Phosphate [cytosol]
   Genes: k141_1033_32 or (k141_1033_31 and k141_1033_32)
   MetaNetX MNXR96938

33. L-cysteine transport via ABC system, EC 3.6.3.21
   ATP [cytosol] + L-Cysteine [extracellular space] + H2O [cytosol] => ADP [cytosol] + L-Cysteine [cytosol] + H+ [cytosol] + Phosphate [cytosol]
   Genes: k141_1054_117 or k141_1054_118 or k141_1108_52 or k141_308_74 or (k141_1054_118 and k141_1108_52)
   Rhea 29783, 29784; MetaNetX MNXR97025

34. Cytidine transport in via proton symport
   Cytidine [extracellular space] + H+ [extracellular space] => Cytidine [cytosol] + H+ [cytosol]
   Genes: k141_1033_63 or k141_1033_66 or k141_1488_1
   Rhea 29983, 29984; MetaNetX MNXR97044

35. Major Facilitator(MFS) TCDB:2.A.1.14.6
   Chloride [extracellular space] <=> Chloride [cytosol]
   Genes: k141_602_21
   Rhea 29823, 29824; MetaNetX MNXR96797

36. D-alanine transport via proton symport
   D-Alanine [extracellular space] + H+ [extracellular space] => D-Alanine [cytosol] + H+ [cytosol]
   Genes: k141_1209_73 or k141_654_31 or k141_781_59
   Rhea 28903, 28904; MetaNetX MNXR97135

37. Dodecanoate transport via proton symport
   Dodecanoate (n-C12:0) [periplasm] + H+ [periplasm] => Dodecanoate (n-C12:0) [cytosol] + H+ [cytosol]
   Genes: k141_1488_30
   MetaNetX MNXR97210

38. Dihydroxyacetone transport via facilitated diffusion
   Dihydroxyacetone [extracellular space] <=> Dihydroxyacetone [cytosol]
   Genes: k141_6_76
   MetaNetX MNXR97367

39. Dipeptide transport via ABC system  ala asp
   Ala L asp L [extracellular space] + ATP [cytosol] + H2O [cytosol] => ADP [cytosol] + Ala L asp L [cytosol] + H+ [cytosol] + Phosphate [cytosol]
   Genes: k141_1038_32 or (k141_1885_51 and k141_1885_52 and k141_1885_53 and k141_1943_17)
   Rhea 37263, 37264; MetaNetX MNXR97467

40. Dipeptide transport via ABC system  gly glu
   ATP [cytosol] + Gly glu L [extracellular space] + H2O [cytosol] => ADP [cytosol] + Gly glu L [cytosol] + H+ [cytosol] + Phosphate [cytosol]
   Genes: k141_1038_32 or (k141_1885_51 and k141_1885_52 and k141_1885_53 and k141_1943_17)
   MetaNetX MNXR97468

41. Dipeptide transport via ABC system  met ala
   ATP [cytosol] + H2O [cytosol] + Met L ala L C8H16N2O3S [extracellular space] => ADP [cytosol] + H+ [cytosol] + Met L ala L C8H16N2O3S [cytosol] + Phosphate [cytosol]
   Genes: k141_1038_32 or (k141_1885_51 and k141_1885_52 and k141_1885_53 and k141_1943_17)
   MetaNetX MNXR97470

42. Dipeptide transport via ABC system  gly asp
   ATP [cytosol] + Gly asp L [extracellular space] + H2O [cytosol] => ADP [cytosol] + Gly asp L [cytosol] + H+ [cytosol] + Phosphate [cytosol]
   Genes: k141_1038_32 or (k141_1885_51 and k141_1885_52 and k141_1885_53 and k141_1943_17)
   MetaNetX MNXR142734

43. Dipeptide transport via ABC system  gly pro L
   ATP [cytosol] + Gly pro L C7H12N2O3 [extracellular space] + H2O [cytosol] => ADP [cytosol] + Gly pro L C7H12N2O3 [cytosol] + H+ [cytosol] + Phosphate [cytosol]
   Genes: k141_1038_32 or (k141_1885_51 and k141_1885_52 and k141_1885_53 and k141_1943_17)
   MetaNetX MNXR97472

44. Dipeptide transport via ABC system  cgly
   ATP [cytosol] + Cys Gly [extracellular space] + H2O [cytosol] => ADP [cytosol] + Cys Gly [cytosol] + H+ [cytosol] + Phosphate [cytosol]
   Genes: k141_1038_32 or (k141_1885_51 and k141_1885_52 and k141_1885_53 and k141_1943_17)
   MetaNetX MNXR96656

45. Dipeptide transport via ABC system  ala glu
   Ala L glu L [extracellular space] + ATP [cytosol] + H2O [cytosol] => ADP [cytosol] + Ala L glu L [cytosol] + H+ [cytosol] + Phosphate [cytosol]
   Genes: k141_1038_32 or (k141_1885_51 and k141_1885_52 and k141_1885_53 and k141_1943_17)
   MetaNetX MNXR97474

46. Dipeptide transport via ABC system  gly asn
   ATP [cytosol] + Gly asn L [extracellular space] + H2O [cytosol] => ADP [cytosol] + Gly asn L [cytosol] + H+ [cytosol] + Phosphate [cytosol]
   Genes: k141_1038_32 or (k141_1885_51 and k141_1885_52 and k141_1885_53 and k141_1943_17)
   MetaNetX MNXR97479

47. 5-Deoxy-D-ribose transport by diffusion
   5'-deoxyribose [cytosol] => 5'-deoxyribose [extracellular space]

48. S-methyl-5-thio-D-ribose 1-phosphate transport via diffusion
   5-Methylthio-5-deoxy-D-ribulose 1-phosphate [cytosol] => 5-Methylthio-5-deoxy-D-ribulose 1-phosphate [extracellular space]

49. D-serine transport via proton symport
   H+ [extracellular space] + D-Serine [extracellular space] => H+ [cytosol] + D-Serine [cytosol]
   Genes: k141_1209_73 or k141_654_31 or k141_781_59
   MetaNetX MNXR97798

50. 1-deoxy-d-xyluose transport
   1-deoxy-D-xylulose [extracellular space] <=> 1-deoxy-D-xylulose [periplasm]
   Genes: k141_1033_116 or k141_1513_7 or k141_308_54 or k141_743_17
   Rhea 28446, 28447; MetaNetX MNXR97833

51. Ethanolamine transport inout via proton symport
   Ethanolamine [extracellular space] + H+ [extracellular space] => Ethanolamine [cytosol] + H+ [cytosol]
   Genes: k141_374_64
   MetaNetX MNXR97975

52. Ethanesulfonate transport via ABC system
   ATP [cytosol] + Ethanesulfonate [extracellular space] + H2O [cytosol] => ADP [cytosol] + Ethanesulfonate [cytosol] + H+ [cytosol] + Phosphate [cytosol]
   Genes: k141_308_59 and k141_550_127
   MetaNetX MNXR97977

53. Iron (II) transport via ABC system
   ATP [cytosol] + Fe2+ [extracellular space] + H2O [cytosol] => ADP [cytosol] + Fe2+ [cytosol] + H+ [cytosol] + Phosphate [cytosol]
   Genes: k141_1421_99 or k141_232_19 or (k141_1213_9 and k141_1421_97) or (k141_1213_7 and k141_1213_9 and k141_1421_97) or (k141_1213_7 and k141_904_5 and k141_904_6 and k141_904_7)
   MetaNetX MNXR99504

54. Iron transport from ferric-dicitrate via ABC system
   ATP [cytosol] + Fe(III)dicitrate [extracellular space] + H2O [cytosol] => ADP [cytosol] + 2 Citrate [cytosol] + Iron (Fe3+) [cytosol] + H+ [cytosol] + Phosphate [cytosol]
   Genes: k141_1213_9 and k141_1421_97

55. Ferric iron uptake, plasma membrane
   Iron (Fe3+) [extracellular space] <=> Iron (Fe3+) [cytosol]
   Genes: (k141_1290_26 and k141_1290_27) or (k141_1290_26 and k141_1977_13)
   Rhea 34971, 34972; MetaNetX MNXR99522

56. Iron (III) transport via ABC system, EC 3.6.3.30
   ATP [cytosol] + Iron (Fe3+) [extracellular space] + H2O [cytosol] => ADP [cytosol] + Iron (Fe3+) [cytosol] + H+ [cytosol] + Phosphate [cytosol]
   Genes: k141_1054_63 or k141_1213_7 or k141_1213_9 or k141_1513_4 or k141_1625_86 or k141_1637_26 or (k141_1213_9 and k141_1513_4) or (k141_1421_97 and k141_632_2) or (k141_1513_4 and k141_1625_86)
   Rhea 12332, 12333; MetaNetX MNXR99525

57. Iron  III  dicitrate transport via ABC system
   ATP [cytosol] + 2 Citrate [extracellular space] + Iron (Fe3+) [extracellular space] + H2O [cytosol] => ADP [cytosol] + 2 Citrate [cytosol] + Iron (Fe3+) [cytosol] + H+ [cytosol] + Phosphate [cytosol]
   Genes: k141_1108_41 or k141_1421_98 or k141_904_8 or (k141_1108_41 and k141_1421_98) or (k141_1213_9 and k141_904_5 and k141_904_7)
   MetaNetX MNXR99538

58. Formate transport in via proton symport
   Formate [extracellular space] + H+ [extracellular space] => Formate [cytosol] + H+ [cytosol]
   Genes: k141_308_29 or k141_374_21
   MetaNetX MNXR99621

59. D-fructose transport via PEP:Pyr PTS
   D-Fructose [extracellular space] + Phosphoenolpyruvate [cytosol] => D-Fructose 1-phosphate [cytosol] + Pyruvate [cytosol]
   Genes: k141_1033_69 or (k141_1004_62 and k141_1054_23) or (k141_1004_64 and k141_936_84) or (k141_1033_69 and k141_541_17) or (k141_1054_21 and k141_541_17) or (k141_1054_22 and k141_541_17) or (k141_1054_23 and k141_541_17) or (k141_148_26 and k141_541_17) or (k141_6_98 and k141_6_99) or (k141_1004_61 and k141_936_82 and k141_936_83) or (k141_1004_62 and k141_1054_21 and k141_1054_23) or (k141_936_82 and k141_936_83 and k141_936_84) or (k141_1054_21 and k141_1054_22 and k141_1054_23 and k141_541_17)
   MetaNetX MNXR99661

60. D-fructose transport in via proton symport (periplasm)
   D-Fructose [periplasm] + H+ [periplasm] => D-Fructose [cytosol] + H+ [cytosol]
   Genes: k141_1637_21
   MetaNetX MNXR99664

61. Fumarate reversible transport via symport
   Fumarate [extracellular space] + H+ [extracellular space] => Fumarate [cytosol] + H+ [cytosol]
   Genes: k141_1218_35 or k141_168_5
   MetaNetX MNXR99713

62. D-galactonate transport via proton symport, reversible
   D-Galactonate [extracellular space] + H+ [extracellular space] => D-Galactonate [cytosol] + H+ [cytosol]
   Genes: k141_1209_22
   Rhea 29835, 29836; MetaNetX MNXR99960

63. Galactarate transport in via proton symport
   D Galactarate [extracellular space] + H+ [extracellular space] => D Galactarate [cytosol] + H+ [cytosol]
   Genes: k141_1897_63
   MetaNetX MNXR99962

64. Galactitol transport via PEP:Pyr PTS
   Galactitol [extracellular space] + Phosphoenolpyruvate [cytosol] => Galactitol 1-phosphate [cytosol] + Pyruvate [cytosol]
   Genes: k141_2206_46 or k141_541_17 or (k141_2206_45 and k141_2206_46) or (k141_2206_45 and k141_541_17)
   MetaNetX MNXR100018

65. D-galacturonate transport via proton symport, reversible
   D-Galacturonate [extracellular space] + H+ [extracellular space] => D-Galacturonate [cytosol] + H+ [cytosol]
   Genes: k141_1071_1 or k141_1209_22
   MetaNetX MNXR100020

66. D-galactose transport via ABC system, EC 3.6.3.17
   ATP [cytosol] + D-Galactose [extracellular space] + H2O [cytosol] => ADP [cytosol] + D-Galactose [cytosol] + H+ [cytosol] + Phosphate [cytosol]
   Genes: k141_1033_52 or (k141_1637_22 and k141_1637_23 and k141_1637_24)
   MetaNetX MNXR100023

67. D galactose transport in via proton symport
   D-Galactose [extracellular space] + H+ [extracellular space] => D-Galactose [cytosol] + H+ [cytosol]
   Genes: k141_1209_112 or k141_135_14 or k141_1625_22 or k141_1637_21 or k141_1897_13 or k141_1897_51
   Rhea 29019, 29020; MetaNetX MNXR100026

68. D-glucosamine transport via PEP:Pyr PTS
   D-Glucosamine [extracellular space] + Phosphoenolpyruvate [cytosol] => D-Glucosamine 6-phosphate [cytosol] + Pyruvate [cytosol]
   Genes: k141_219_7 or k141_541_17 or (k141_1213_88 and k141_541_17)
   MetaNetX MNXR100034

69. Gamma butyrobetaine transport in via ABC system
   ATP [cytosol] + Gamma-butyrobetaine [extracellular space] + H2O [cytosol] => ADP [cytosol] + Gamma-butyrobetaine [cytosol] + H+ [cytosol] + Phosphate [cytosol]
   Genes: k141_1033_31 and k141_1033_32
   MetaNetX MNXR100052

70. D-gluconate transport via proton symport, reversible
   D-Gluconate [extracellular space] + H+ [extracellular space] => D-Gluconate [cytosol] + H+ [cytosol]
   Genes: k141_1267_20 or k141_232_13
   Rhea 28831, 28832; MetaNetX MNXR100209

71. D-glucuronate transport via proton symport, reversible
   D-Glucuronate [extracellular space] + H+ [extracellular space] => D-Glucuronate [cytosol] + H+ [cytosol]
   Genes: k141_1071_1 or k141_1209_22 or k141_1897_78
   Rhea 28955, 28956; MetaNetX MNXR100234

72. D-glucose transport via ABC system, EC 3.6.3.17
   ATP [cytosol] + D-Glucose [extracellular space] + H2O [cytosol] => ADP [cytosol] + D-Glucose [cytosol] + H+ [cytosol] + Phosphate [cytosol]
   Genes: k141_1943_35 or (k141_1943_29 and k141_1943_35) or (k141_1637_22 and k141_1637_23 and k141_1637_24) or (k141_1637_22 and k141_2066_32 and k141_2066_34)
   MetaNetX MNXR100236

73. D-glucose transport via PEP:Pyr PTS
   D-Glucose [extracellular space] + Phosphoenolpyruvate [cytosol] => D-Glucose 6-phosphate [cytosol] + Pyruvate [cytosol]
   Genes: k141_1267_46 or k141_219_7 or (k141_1038_46 and k141_541_18) or (k141_1054_21 and k141_541_17) or (k141_1054_22 and k141_541_17) or (k141_1054_23 and k141_541_17) or (k141_1213_88 and k141_541_17) or (k141_539_40 and k141_541_17) or (k141_1038_46 and k141_539_40 and k141_541_17)
   MetaNetX MNXR100237

74. L-glutamine transport via ABC system, EC 3.6.3.21
   ATP [cytosol] + L-Glutamine [extracellular space] + H2O [cytosol] => ADP [cytosol] + L-Glutamine [cytosol] + H+ [cytosol] + Phosphate [cytosol]
   Genes: k141_1054_117 or k141_1054_118 or k141_1108_52 or k141_308_5 or k141_308_74 or (k141_1108_50 and k141_308_5) or (k141_1108_51 and k141_1108_52) or (k141_1213_72 and k141_1488_68) or (k141_1054_118 and k141_1054_120 and k141_1108_52) or (k141_1054_118 and k141_1108_50 and k141_1108_51 and k141_1511_57)
   Rhea 29895, 29896; MetaNetX MNXR100258

75. Glucan transport via ATP transporter
   ATP [cytosol] + Beta-1,3/1,4-glucan (Barley, n=6, Glc beta1->3,4 Glc) [extracellular space] + H2O [cytosol] => ADP [cytosol] + Beta-1,3/1,4-glucan (Barley, n=6, Glc beta1->3,4 Glc) [cytosol] + H+ [cytosol] + Phosphate [cytosol]
   Genes: k141_1033_81
   MetaNetX MNXR100279

76. Glucan transport via ATP transporter
   ATP [cytosol] + Beta-1,3/1,4-glucan (Barley, n=4, Glc beta1->3,4 Glc) [extracellular space] + H2O [cytosol] => ADP [cytosol] + Beta-1,3/1,4-glucan (Barley, n=4, Glc beta1->3,4 Glc) [cytosol] + H+ [cytosol] + Phosphate [cytosol]
   Genes: k141_1033_81
   MetaNetX MNXR100280

77. L-glutamate transport via ABC system, EC 3.6.3.21
   ATP [cytosol] + L-Glutamate [extracellular space] + H2O [cytosol] => ADP [cytosol] + L-Glutamate [cytosol] + H+ [cytosol] + Phosphate [cytosol]
   Genes: k141_1054_117 or k141_1054_118 or k141_1108_52 or k141_308_74 or (k141_1054_117 and k141_1054_118) or (k141_1108_51 and k141_1108_52) or (k141_1213_72 and k141_1213_73 and k141_1213_74)
   Rhea 29035, 29036; MetaNetX MNXR100299

78. L glutamate transport via proton symport  reversible
   L-Glutamate [extracellular space] + H+ [extracellular space] => L-Glutamate [cytosol] + H+ [cytosol]
   Genes: k141_1032_59 or k141_1033_58 or k141_1625_22 or k141_1637_71
   MetaNetX MNXR100300

79. Na+/glutamate symport
   L-Glutamate [extracellular space] + Sodium [extracellular space] => L-Glutamate [cytosol] + Sodium [cytosol]
   Genes: k141_1032_59 or k141_1625_68 or k141_1637_71
   Rhea 29031, 29032; MetaNetX MNXR100285

80. Glycerol 3 phosphate transport in via proton symport
   Glycerol 3-phosphate [extracellular space] + H+ [extracellular space] => Glycerol 3-phosphate [cytosol] + H+ [cytosol]
   Genes: k141_1488_139
   MetaNetX MNXR100309

81. Glycine betaine transport via ABC system
   ATP [cytosol] + Glycine betaine [extracellular space] + H2O [cytosol] => ADP [cytosol] + Glycine betaine [cytosol] + H+ [cytosol] + Phosphate [cytosol]
   Genes: k141_1033_32 or (k141_1033_31 and k141_1033_32) or (k141_1033_32 and k141_1033_34) or (k141_1267_77 and k141_1267_78) or (k141_1033_32 and k141_1033_33 and k141_1267_78)
   Rhea 32783, 32784; MetaNetX MNXR100314

82. Glycine betaine transport via proton symport, reversible
   Glycine betaine [extracellular space] + H+ [extracellular space] => Glycine betaine [cytosol] + H+ [cytosol]
   Genes: k141_1527_2
   MetaNetX MNXR100315

83. Sn-Glycerol 3-phosphate transport via ABC system, EC 3.6.3.20
   ATP [cytosol] + Glycerol 3-phosphate [extracellular space] + H2O [cytosol] => ADP [cytosol] + Glycerol 3-phosphate [cytosol] + H+ [cytosol] + Phosphate [cytosol]
   Genes: (k141_2066_31 and k141_2066_32) or (k141_2066_33 and k141_2066_34)
   Rhea 21668, 21669; MetaNetX MNXR100320

84. Glycerol-3-phosphate : phosphate antiporter
   Glycerol 3-phosphate [extracellular space] + Phosphate [cytosol] => Glycerol 3-phosphate [cytosol] + Phosphate [extracellular space]
   Genes: k141_1032_72 or k141_1488_139 or k141_220_25
   Rhea 29015, 29016; MetaNetX MNXR100321

85. Gly-Cys ABC transporters
   ATP [cytosol] + Gly-Cys [extracellular space] + H2O [cytosol] => ADP [cytosol] + Gly-Cys [cytosol] + Phosphate [cytosol]
   Genes: k141_1038_32

86. Dipeptide transport via ABC system gly-gln
   ATP [cytosol] + Gly-Gln [extracellular space] + H2O [cytosol] => ADP [cytosol] + Gly-Gln [cytosol] + H+ [cytosol] + Phosphate [cytosol]
   Genes: k141_1038_32

87. Tripeptide transport
   ATP [cytosol] + Glycine-glycine-glutamine tripeptide [extracellular space] + H2O [cytosol] => ADP [cytosol] + Glycine-glycine-glutamine tripeptide [cytosol] + H+ [cytosol] + Phosphate [cytosol]
   Genes: k141_1038_32

88. Gly-Leu ABC transporters
   ATP [cytosol] + Gly-Leu [extracellular space] + H2O [cytosol] => ADP [cytosol] + Gly-Leu [cytosol] + Phosphate [cytosol]
   Genes: k141_1038_32

89. Dipeptide transport via ABC system gly-met
   ATP [cytosol] + Gly-Met [extracellular space] + H2O [cytosol] => ADP [cytosol] + Gly-Met [cytosol] + H+ [cytosol] + Phosphate [cytosol]
   Genes: k141_1038_32

90. Gly-Phe ABC transporters
   ATP [cytosol] + Gly-Phe [extracellular space] + H2O [cytosol] => ADP [cytosol] + Gly-Phe [cytosol] + Phosphate [cytosol]
   Genes: k141_1038_32

91. Gly-Try ABC transporters
   ATP [cytosol] + Gly-Tyr [extracellular space] + H2O [cytosol] => ADP [cytosol] + Gly-Tyr [cytosol] + Phosphate [cytosol]
   Genes: k141_1038_32

92. Glycine transport via ABC system
   ATP [cytosol] + Glycine [periplasm] + H2O [cytosol] => ADP [cytosol] + Glycine [cytosol] + H+ [cytosol] + Phosphate [cytosol]
   Genes: (k141_2066_28 and k141_2066_29 and k141_2066_30) or (k141_1511_54 and k141_1511_55 and k141_1511_56 and k141_1511_57)
   MetaNetX MNXR100367

93. Glutathione transport
   ATP [cytosol] + Reduced glutathione [extracellular space] + H2O [cytosol] => ADP [cytosol] + Reduced glutathione [cytosol] + H+ [cytosol] + Phosphate [cytosol]
   Genes: (k141_1054_117 and k141_1054_118) or (k141_1054_118 and k141_1108_52) or (k141_1108_32 and k141_1885_52) or (k141_1033_81 and k141_1108_29 and k141_1108_32 and k141_1943_53) or (k141_1033_81 and k141_1108_32 and k141_1943_53 and k141_1943_55) or (k141_1033_81 and k141_1108_32 and k141_1943_53 and k141_2066_5) or (k141_1108_29 and k141_1108_32 and k141_1943_53 and k141_1943_54) or (k141_1108_32 and k141_1943_53 and k141_1943_54 and k141_1943_55) or (k141_1108_32 and k141_1943_53 and k141_1943_54 and k141_2066_5)

94. H2s transport (diffusion)
   Hydrogen sulfide [cytosol] <=> Hydrogen sulfide [extracellular space]
   Genes: none (spontaneous)
   MetaNetX MNXR100494

95. Bicarbonate transport via ABC
   ATP [cytosol] + H2O [cytosol] + Bicarbonate [extracellular space] => ADP [cytosol] + H+ [cytosol] + Bicarbonate [cytosol] + Phosphate [cytosol]
   Genes: k141_308_74
   MetaNetX MNXR96227

96. Hexadecanoate transport via proton symport
   H+ [periplasm] + Hexadecanoate (n-C16:0) [periplasm] => H+ [cytosol] + Hexadecanoate (n-C16:0) [cytosol]
   Genes: k141_1488_33
   MetaNetX MNXR100583

97. Heme transport via ABC system, EC 3.6.3.41
   ATP [cytosol] + H2O [cytosol] + Protoheme [extracellular space] => ADP [cytosol] + H+ [cytosol] + Protoheme [cytosol] + Phosphate [cytosol]
   Genes: k141_1033_101 or k141_904_5 or (k141_904_5 and k141_904_6)
   Rhea 19261, 19262; MetaNetX MNXR100597

98. Hexanesulfonate transport via ABC system
   ATP [cytosol] + H2O [cytosol] + Hexanesulfonate [extracellular space] => ADP [cytosol] + H+ [cytosol] + Hexanesulfonate [cytosol] + Phosphate [cytosol]
   Genes: k141_308_59 and k141_550_127
   MetaNetX MNXR100620

99. Mercury transport
   Mercury charged 2 [extracellular space] <=> Mercury charged 2 [cytosol]
   Rhea 32815, 32816; MetaNetX MNXR100625

100. L-histidine transport via ABC system, EC 3.6.3.21
   ATP [cytosol] + H2O [cytosol] + L-Histidine [extracellular space] => ADP [cytosol] + H+ [cytosol] + L-Histidine [cytosol] + Phosphate [cytosol]
   Genes: k141_1054_117 or k141_1054_118 or k141_1108_52 or k141_1488_66 or k141_1488_68 or k141_1488_69 or k141_1488_70 or k141_308_74
   Rhea 29891, 29892; MetaNetX MNXR100644

101. L histidine reversible transport via proton symport
   H+ [extracellular space] + L-Histidine [extracellular space] => H+ [cytosol] + L-Histidine [cytosol]
   Genes: k141_1033_58
   Rhea 37047, 37048; MetaNetX MNXR100645

102. Hydroxymethl pyrimidine phosphate ABC transport
   4-Amino-5-hydroxymethyl-2-methylpyrimidine [extracellular space] + ATP [cytosol] + H2O [cytosol] => 4-Amino-5-hydroxymethyl-2-methylpyrimidine [cytosol] + ADP [cytosol] + H+ [cytosol] + Phosphate [cytosol]
   Genes: k141_1108_41

103. Ydroxyphenylacetate transport in via proton symporter
   4-Hydroxyphenylacetate [extracellular space] + H+ [extracellular space] => 4-Hydroxyphenylacetate [cytosol] + H+ [cytosol]
   Genes: k141_1897_63
   MetaNetX MNXR95020

104. Hydroquinone transport inout via proton symport
   H+ [extracellular space] + Hydroquinone [extracellular space] <=> H+ [cytosol] + Hydroquinone [cytosol]
   MetaNetX MNXR100703

105. L-isoleucine transport via ABC system
   ATP [cytosol] + H2O [cytosol] + L-Isoleucine [extracellular space] => ADP [cytosol] + H+ [cytosol] + L-Isoleucine [cytosol] + Phosphate [cytosol]
   Genes: k141_1054_117 or k141_1054_118 or k141_1108_52 or k141_308_74 or (k141_2066_27 and k141_2066_28 and k141_2066_29 and k141_2066_30)
   Rhea 29819, 29820; MetaNetX MNXR100821

106. L isoleucine reversible transport via proton symport
   H+ [extracellular space] + L-Isoleucine [extracellular space] => H+ [cytosol] + L-Isoleucine [cytosol]
   Genes: k141_1033_58 or k141_550_96
   MetaNetX MNXR100822

107. Inositol transport in via ABC transport
   ATP [cytosol] + H2O [cytosol] + Myo-Inositol [extracellular space] => ADP [cytosol] + H+ [cytosol] + Myo-Inositol [cytosol] + Phosphate [cytosol]
   Genes: k141_1943_29
   MetaNetX MNXR100846

108. Inositol transport in via proton symport
   H+ [extracellular space] + Myo-Inositol [extracellular space] => H+ [cytosol] + Myo-Inositol [cytosol]
   Genes: k141_1209_112 or k141_1897_13 or k141_936_92
   MetaNetX MNXR100841

109. Inosine transport in via proton symport
   H+ [extracellular space] + Inosine [extracellular space] => H+ [cytosol] + Inosine [cytosol]
   Genes: k141_1488_1
   Rhea 29963, 29964; MetaNetX MNXR100850

110. Isethionate transport via ABC system
   ATP [cytosol] + H2O [cytosol] + Isethionate [extracellular space] => ADP [cytosol] + H+ [cytosol] + Isethionate [cytosol] + Phosphate [cytosol]
   Genes: k141_308_59 and k141_550_127
   MetaNetX MNXR100880

111. Lactose transport via ABC system (import)
   ATP [cytosol] + H2O [cytosol] + Lactose [extracellular space] => ADP [cytosol] + H+ [cytosol] + Lactose [cytosol] + Phosphate [cytosol]
   Genes: k141_1943_35 or k141_1943_54 or (k141_2066_32 and k141_2066_33)
   MetaNetX MNXR101024

112. L-leucine transport via ABC system
   ATP [cytosol] + H2O [cytosol] + L-Leucine [extracellular space] => ADP [cytosol] + H+ [cytosol] + L-Leucine [cytosol] + Phosphate [cytosol]
   Genes: k141_1054_117 or k141_1054_118 or k141_1108_52 or k141_308_74 or (k141_2066_27 and k141_2066_28 and k141_2066_29 and k141_2066_30)
   Rhea 29807, 29808; MetaNetX MNXR101054

113. L-leucine transport in via sodium symport
   L-Leucine [periplasm] + Sodium [periplasm] <=> L-Leucine [cytosol] + Sodium [cytosol]
   Genes: k141_550_96
   Rhea 29263, 29264; MetaNetX MNXR101056

114. L leucine reversible transport via proton symport
   H+ [extracellular space] + L-Leucine [extracellular space] => H+ [cytosol] + L-Leucine [cytosol]
   Genes: k141_1033_58 or k141_232_57 or k141_550_96
   MetaNetX MNXR101055

115. Lipoate transport via proton symport
   H+ [extracellular space] + Lipoate [extracellular space] => H+ [cytosol] + Lipoate [cytosol]
   Genes: k141_1209_51